One subsystem of AGORA2 Ruminococcaceae nov ERR2221180, a genome-scale metabolic model of Ruminococcaceae nov ERR2221180, version 2.01: 87 reactions and 7 genes.

- H+ + Malonyl-[acyl-carrier protein] + Octanoyl-ACP (n-C8:0ACP) => 3-Oxodecanoyl-[acyl-carrier protein] + acyl carrier protein + CO2 in the cytosol. 3-oxoacyl-[acyl-carrier-protein] synthase (n-C10:0) (EC 2.3.1.41), encoded by ERR2221180.contigs.RAST.CDS.1476 and ERR2221180.contigs.RAST.CDS.1471.
- 3-Oxodecanoyl-[acyl-carrier protein] + H+ + NADPH <=> (R)-3-Hydroxydecanoyl-[acyl-carrier protein] + NADP+ in the cytosol. 3-oxoacyl-[acyl-carrier-protein] reductase (n-C10:0) (EC 1.1.1.100), encoded by ERR2221180.contigs.RAST.CDS.1582 or ERR2221180.contigs.RAST.CDS.1474 or ERR2221180.contigs.RAST.CDS.784 or ERR2221180.contigs.RAST.CDS.290.
- 10-methyl-undecanoyl-ACP + H+ + Malonyl-[acyl-carrier protein] => 12-methyl-3-oxo-tridecanoyl-ACP + acyl carrier protein + CO2 in the cytosol. 10-methyl-undecanoyl-ACPmalonyl-[acyl-carrier-protein] C-acyltransferase (decarboxylating) (EC 2.3.1.41), encoded by ERR2221180.contigs.RAST.CDS.1471 and ERR2221180.contigs.RAST.CDS.1476.
- 12-methyl-3-oxo-tridecanoyl-ACP + H+ + NADPH <=> 12-methyl-3-hydroxy-tridecanoyl-ACP + NADP+ in the cytosol. 12-methyl-3-oxo-tridecanoyl-ACPNADP+ oxidoreductase (EC 1.1.1.100), encoded by ERR2221180.contigs.RAST.CDS.1582 or ERR2221180.contigs.RAST.CDS.1474 or ERR2221180.contigs.RAST.CDS.784 or ERR2221180.contigs.RAST.CDS.290.
- Decanoyl-ACP (n-C10:0ACP) + H+ + Malonyl-[acyl-carrier protein] => 3-Oxododecanoyl-[acyl-carrier protein] + acyl carrier protein + CO2 in the cytosol. 3-oxoacyl-[acyl-carrier-protein] synthase (n-C12:0) (EC 2.3.1.41), encoded by ERR2221180.contigs.RAST.CDS.1471 and ERR2221180.contigs.RAST.CDS.1476.
- 3-Oxododecanoyl-[acyl-carrier protein] + H+ + NADPH <=> (R)-3-Hydroxydodecanoyl-[acyl-carrier protein] + NADP+ in the cytosol. 3-oxoacyl-[acyl-carrier-protein] reductase (n-C12:0) (EC 1.1.1.100), encoded by ERR2221180.contigs.RAST.CDS.1582 or ERR2221180.contigs.RAST.CDS.1474 or ERR2221180.contigs.RAST.CDS.784 or ERR2221180.contigs.RAST.CDS.290.
- 12-methyl-tridecanoyl-ACP + H+ + Malonyl-[acyl-carrier protein] => 14-methyl-3-oxo-pentadecanoyl-ACP + acyl carrier protein + CO2 in the cytosol. 12-methyl-tridecanoyl-ACPmalonyl-[acyl-carrier-protein] C-acyltransferase (decarboxylating) (EC 2.3.1.41), encoded by ERR2221180.contigs.RAST.CDS.1476 and ERR2221180.contigs.RAST.CDS.1471.
- 14-methyl-3-oxo-pentadecanoyl-ACP + H+ + NADPH <=> 14-methyl-3-hydroxy-pentadecanoyl-ACP + NADP+ in the cytosol. 14-methyl-3-oxo-pentadecanoyl-ACPNADP+ oxidoreductase (EC 1.1.1.100), encoded by ERR2221180.contigs.RAST.CDS.290 or ERR2221180.contigs.RAST.CDS.784 or ERR2221180.contigs.RAST.CDS.1474 or ERR2221180.contigs.RAST.CDS.1582.
- Dodecanoyl-ACP (n-C12:0ACP) + H+ + Malonyl-[acyl-carrier protein] => 3-Oxotetradecanoyl-[acyl-carrier protein] + acyl carrier protein + CO2 in the cytosol. 3-oxoacyl-[acyl-carrier-protein] synthase (n-C14:0) (EC 2.3.1.41), encoded by ERR2221180.contigs.RAST.CDS.1471 and ERR2221180.contigs.RAST.CDS.1476.
- 3-Oxotetradecanoyl-[acyl-carrier protein] + H+ + NADPH <=> (R)-3-Hydroxytetradecanoyl-[acyl-carrier protein] + NADP+ in the cytosol. 3-oxoacyl-[acyl-carrier-protein] reductase (n-C14:0) (EC 1.1.1.100), encoded by ERR2221180.contigs.RAST.CDS.784 or ERR2221180.contigs.RAST.CDS.290 or ERR2221180.contigs.RAST.CDS.1582 or ERR2221180.contigs.RAST.CDS.1474.
- H+ + Malonyl-[acyl-carrier protein] + Myristoyl-ACP (n-C14:0ACP) => 3-Oxohexadecanoyl-[acyl-carrier protein] + acyl carrier protein + CO2 in the cytosol. 3-oxoacyl-[acyl-carrier-protein] synthase (n-C16:0) (EC 2.3.1.41), encoded by ERR2221180.contigs.RAST.CDS.1471 and ERR2221180.contigs.RAST.CDS.1476.
- 3-Oxohexadecanoyl-[acyl-carrier protein] + H+ + NADPH <=> R-3-hydroxypalmitoyl-[acyl-carrier protein] + NADP+ in the cytosol. 3-oxoacyl-[acyl-carrier-protein] reductase (n-C16:0) (EC 1.1.1.100), encoded by ERR2221180.contigs.RAST.CDS.290 or ERR2221180.contigs.RAST.CDS.784 or ERR2221180.contigs.RAST.CDS.1474 or ERR2221180.contigs.RAST.CDS.1582.
- H+ + Malonyl-[acyl-carrier protein] + Palmitoyl-ACP (n-C16:0ACP) => 3-Oxooctadecanoyl-[acyl-carrier protein] + acyl carrier protein + CO2 in the cytosol. 3-oxoacyl-[acyl-carrier-protein] synthase (n-C18:0) (EC 2.3.1.41), encoded by ERR2221180.contigs.RAST.CDS.1476 and ERR2221180.contigs.RAST.CDS.1471.
- 3-Oxooctadecanoyl-[acyl-carrier protein] + H+ + NADPH <=> (R)-3-Hydroxyoctadecanoyl-[acyl-carrier protein] + NADP+ in the cytosol. 3-oxoacyl-[acyl-carrier-protein] reductase (n-C18:0) (EC 1.1.1.100), encoded by ERR2221180.contigs.RAST.CDS.784 or ERR2221180.contigs.RAST.CDS.290 or ERR2221180.contigs.RAST.CDS.1582 or ERR2221180.contigs.RAST.CDS.1474.
- 2-methylpropionyl-ACP,isobutyryl-ACP + H+ + Malonyl-[acyl-carrier protein] => 4-methyl-3-oxo-pentanoyl-ACP + acyl carrier protein + CO2 in the cytosol. 2-methylpropionyl-ACPmalonyl-[acyl-carrier-protein] C-acyltransferase (decarboxylating) (EC 2.3.1.41), encoded by ERR2221180.contigs.RAST.CDS.1471 and ERR2221180.contigs.RAST.CDS.1476.
- 4-methyl-3-oxo-pentanoyl-ACP + H+ + NADPH <=> 4-methyl-3-hydroxy-pentanoyl-ACP + NADP+ in the cytosol. 4-methyl-3-oxo-pentanoyl-ACPNADP+ oxidoreductase (EC 1.1.1.100), encoded by ERR2221180.contigs.RAST.CDS.1582 or ERR2221180.contigs.RAST.CDS.1474 or ERR2221180.contigs.RAST.CDS.784 or ERR2221180.contigs.RAST.CDS.290.
- 3-methylbutanoyl-ACP,isovaleryl-ACP + H+ + Malonyl-[acyl-carrier protein] => 5-methyl-3-oxo-hexanoyl-ACP + acyl carrier protein + CO2 in the cytosol. 3-methylbutanoyl-ACPmalonyl-[acyl-carrier-protein] C-acyltransferase (decarboxylating) (EC 2.3.1.41), encoded by ERR2221180.contigs.RAST.CDS.1476 and ERR2221180.contigs.RAST.CDS.1471.
- 5-methyl-3-oxo-hexanoyl-ACP + H+ + NADPH <=> 5-methyl-3-hydroxy-hexanoyl-ACP + NADP+ in the cytosol. 5-methyl-3-oxo-hexanoyl-ACPNADP+ oxidoreductase (EC 1.1.1.100), encoded by ERR2221180.contigs.RAST.CDS.784 or ERR2221180.contigs.RAST.CDS.290 or ERR2221180.contigs.RAST.CDS.1582 or ERR2221180.contigs.RAST.CDS.1474.
- 5-methyl-3-hydroxy-hexanoyl-ACP => 5-methyl-trans-hex-2-enoyl-ACP + H2O in the cytosol. 5-methyl-3-hydroxy-hexanoyl-ACP hydro-lyase (EC 4.2.1.59), no gene assigned.
- 5-methyl-trans-hex-2-enoyl-ACP + H+ + NADH => 5-methyl-hexanoyl-ACP + NAD+ in the cytosol. 5-methyl-trans-hex-2-enoyl-ACPNAD+ oxidoreductase (A-specific) (EC 1.3.1.9), no gene assigned.
- 5-methyl-hexanoyl-ACP + H+ + Malonyl-[acyl-carrier protein] => 7-methyl-3-oxo-octanoyl-ACP + acyl carrier protein + CO2 in the cytosol. 5-methyl-hexanoyl-ACPmalonyl-[acyl-carrier-protein] C-acyltransferase (decarboxylating) (EC 2.3.1.41), encoded by ERR2221180.contigs.RAST.CDS.1471 and ERR2221180.contigs.RAST.CDS.1476.
- 7-methyl-3-oxo-octanoyl-ACP + H+ + NADPH <=> 7-methyl-3-hydroxy-octanoyl-ACP + NADP+ in the cytosol. 7-methyl-3-oxo-octanoyl-ACPNADP+ oxidoreductase (EC 1.1.1.100), encoded by ERR2221180.contigs.RAST.CDS.1582 or ERR2221180.contigs.RAST.CDS.1474 or ERR2221180.contigs.RAST.CDS.784 or ERR2221180.contigs.RAST.CDS.290.
- 7-methyl-3-hydroxy-octanoyl-ACP => 7-methyl-trans-oct-2-enoyl-ACP + H2O in the cytosol. 7-methyl-3-hydroxy-octanoyl-ACP hydro-lyase (EC 4.2.1.59), no gene assigned.
- 7-methyl-trans-oct-2-enoyl-ACP + H+ + NADH => 7-methyl-octanoyl-ACP + NAD+ in the cytosol. 7-methyl-trans-oct-2-enoyl-ACPNAD+ oxidoreductase (A-specific) (EC 1.3.1.9), no gene assigned.
- 7-methyl-octanoyl-ACP + H+ + Malonyl-[acyl-carrier protein] => 9-methyl-3-oxo-decanoyl-ACP + acyl carrier protein + CO2 in the cytosol. 7-methyl-octanoyl-ACPmalonyl-[acyl-carrier-protein] C-acyltransferase (decarboxylating) (EC 2.3.1.41), encoded by ERR2221180.contigs.RAST.CDS.1476 and ERR2221180.contigs.RAST.CDS.1471.
- 9-methyl-3-oxo-decanoyl-ACP + H+ + NADPH <=> 9-methyl-3-hydroxy-decanoyl-ACP + NADP+ in the cytosol. 9-methyl-3-oxo-decanoyl-ACPNADP+ oxidoreductase (EC 1.1.1.100), encoded by ERR2221180.contigs.RAST.CDS.290 or ERR2221180.contigs.RAST.CDS.784 or ERR2221180.contigs.RAST.CDS.1474 or ERR2221180.contigs.RAST.CDS.1582.
- 9-methyl-3-hydroxy-decanoyl-ACP => 9-methyl-trans-dec-2-enoyl-ACP + H2O in the cytosol. 9-methyl-3-hydroxy-decanoyl-ACP hydro-lyase (EC 4.2.1.59), no gene assigned.
- 9-methyl-trans-dec-2-enoyl-ACP + H+ + NADH => 9-methyl-decanoyl-ACP + NAD+ in the cytosol. 9-methyl-trans-dec-2-enoyl-ACPNAD+ oxidoreductase (A-specific) (EC 1.3.1.9), no gene assigned.
- 9-methyl-decanoyl-ACP + H+ + Malonyl-[acyl-carrier protein] => 11-methyl-3-oxo-dodecanoyl-ACP + acyl carrier protein + CO2 in the cytosol. 9-methyl-decanoyl-ACPmalonyl-[acyl-carrier-protein] C-acyltransferase (decarboxylating) (EC 2.3.1.41), encoded by ERR2221180.contigs.RAST.CDS.1476 and ERR2221180.contigs.RAST.CDS.1471.
- 11-methyl-3-oxo-dodecanoyl-ACP + H+ + NADPH <=> 11-methyl-3-hydroxy-dodecanoyl-ACP + NADP+ in the cytosol. 11-methyl-3-oxo-dodecanoyl-ACPNADP+ oxidoreductase (EC 1.1.1.100), encoded by ERR2221180.contigs.RAST.CDS.1474 or ERR2221180.contigs.RAST.CDS.1582 or ERR2221180.contigs.RAST.CDS.290 or ERR2221180.contigs.RAST.CDS.784.
- 11-methyl-3-hydroxy-dodecanoyl-ACP => 11-methyl-trans-dodec-2-enoyl-ACP + H2O in the cytosol. 11-methyl-3-hydroxy-dodecanoyl-ACP hydro-lyase (EC 4.2.1.59), no gene assigned.
- 11-methyl-trans-dodec-2-enoyl-ACP + H+ + NADH => 11-methyl-dodecanoyl-ACP + NAD+ in the cytosol. 11-methyl-trans-dodec-2-enoyl-ACPNAD+ oxidoreductase (A-specific) (EC 1.3.1.9), no gene assigned.
- 11-methyl-dodecanoyl-ACP + H+ + Malonyl-[acyl-carrier protein] => 13-methyl-3-oxo-tetra-decanoyl-ACP + acyl carrier protein + CO2 in the cytosol. 11-methyl-dodecanoyl-ACPmalonyl-[acyl-carrier-protein] C-acyltransferase (decarboxylating) (EC 2.3.1.41), encoded by ERR2221180.contigs.RAST.CDS.1476 and ERR2221180.contigs.RAST.CDS.1471.
- 13-methyl-3-oxo-tetra-decanoyl-ACP + H+ + NADPH <=> 13-methyl-3-hydroxy-tetra-decanoyl-ACP + NADP+ in the cytosol. 13-methyl-3-oxo-tetra-decanoyl-ACPNADP+ oxidoreductase (EC 1.1.1.100), encoded by ERR2221180.contigs.RAST.CDS.1582 or ERR2221180.contigs.RAST.CDS.1474 or ERR2221180.contigs.RAST.CDS.784 or ERR2221180.contigs.RAST.CDS.290.
- 13-methyl-3-hydroxy-tetra-decanoyl-ACP => 13-methyl-trans-tetra-dec-2-enoyl-ACP + H2O in the cytosol. 13-methyl-3-hydroxy-tetra-decanoyl-ACP hydro-lyase (EC 4.2.1.59), no gene assigned.
- 13-methyl-trans-tetra-dec-2-enoyl-ACP + H+ + NADH => 13-methyl-tetra-decanoyl-ACP + NAD+ in the cytosol. 13-methyl-trans-tetra-dec-2-enoyl-ACPNAD+ oxidoreductase (A-specific) (EC 1.3.1.9), no gene assigned.
- 13-methyl-tetra-decanoyl-ACP + H+ + Malonyl-[acyl-carrier protein] => 15-methyl-3-oxo-hexa-decanoyl-ACP + acyl carrier protein + CO2 in the cytosol. 13-methyl-tetra-decanoyl-ACPmalonyl-[acyl-carrier-protein] C-acyltransferase (decarboxylating) (EC 2.3.1.41), encoded by ERR2221180.contigs.RAST.CDS.1476 and ERR2221180.contigs.RAST.CDS.1471.
- 15-methyl-3-oxo-hexa-decanoyl-ACP + H+ + NADPH <=> 15-methyl-3-hydroxy-hexa-decanoyl-ACP + NADP+ in the cytosol. 15-methyl-3-oxo-hexa-decanoyl-ACPNADP+ oxidoreductase (EC 1.1.1.100), encoded by ERR2221180.contigs.RAST.CDS.1474 or ERR2221180.contigs.RAST.CDS.1582 or ERR2221180.contigs.RAST.CDS.290 or ERR2221180.contigs.RAST.CDS.784.
- 15-methyl-3-hydroxy-hexa-decanoyl-ACP => 15-methyl-trans-hexa-dec-2-enoyl-ACP + H2O in the cytosol. 15-methyl-3-hydroxy-hexa-decanoyl-ACP hydro-lyase (EC 4.2.1.59), no gene assigned.
- 15-methyl-trans-hexa-dec-2-enoyl-ACP + H+ + NADH => 15-methyl-hexa-decanoyl-ACP + NAD+ in the cytosol. 15-methyl-trans-hexa-dec-2-enoyl-ACPNAD+ oxidoreductase (A-specific) (EC 1.3.1.9), no gene assigned.
- 2-methylbutanoyl-ACP,2-methylbutyryl-ACP + H+ + Malonyl-[acyl-carrier protein] => 4-methyl-3-oxo-hexanoyl-ACP + acyl carrier protein + CO2 in the cytosol. 4-methyl-3-oxo-hexanoyl-ACPmalonyl-[acyl-carrier-protein] C-acyltransferase (decarboxylating) (EC 2.3.1.41), encoded by ERR2221180.contigs.RAST.CDS.1476 and ERR2221180.contigs.RAST.CDS.1471.
- 4-methyl-3-oxo-hexanoyl-ACP + H+ + NADPH <=> 4-methyl-3-hydroxy-hexanoyl-ACP + NADP+ in the cytosol. 4-methyl-3-oxo-hexanoyl-ACPNADP+ oxidoreductase (EC 1.1.1.100), encoded by ERR2221180.contigs.RAST.CDS.784 or ERR2221180.contigs.RAST.CDS.290 or ERR2221180.contigs.RAST.CDS.1582 or ERR2221180.contigs.RAST.CDS.1474.
- 4-methyl-3-hydroxy-hexanoyl-ACP => 4-methyl-trans-hex-2-enoyl-ACP + H2O in the cytosol. 4-methyl-3-hydroxy-hexanoyl-ACP hydro-lyase (EC 4.2.1.59), no gene assigned.
- 4-methyl-trans-hex-2-enoyl-ACP + H+ + NADPH => 4-methyl-hexanoyl-ACP + NADP+ in the cytosol. 4mthex2eACP[c][e]:nad[c]P+ oxidoreductase (A-specific) (EC 1.3.1.10), no gene assigned.
- 4-methyl-hexanoyl-ACP + H+ + Malonyl-[acyl-carrier protein] => 6-methyl-3-oxo-octanoyl-ACP + acyl carrier protein + CO2 in the cytosol. 4-methyl-hexanoyl-ACPmalonyl-[acyl-carrier-protein] C-acyltransferase (decarboxylating) (EC 2.3.1.41), encoded by ERR2221180.contigs.RAST.CDS.1471 and ERR2221180.contigs.RAST.CDS.1476.
- 6-methyl-3-oxo-octanoyl-ACP + H+ + NADPH <=> 6-methyl-3-hydroxy-octanoyl-ACP + NADP+ in the cytosol. 6-methyl-3-oxo-octanoyl-ACPNADP+ oxidoreductase (EC 1.1.1.100), encoded by ERR2221180.contigs.RAST.CDS.1582 or ERR2221180.contigs.RAST.CDS.1474 or ERR2221180.contigs.RAST.CDS.784 or ERR2221180.contigs.RAST.CDS.290.
- 6-methyl-3-hydroxy-octanoyl-ACP => 6-methyl-trans-oct-2-enoyl-ACP + H2O in the cytosol. 6-methyl-3-hydroxy-octanoyl-ACP hydro-lyase (EC 4.2.1.59), no gene assigned.
- 6-methyl-trans-oct-2-enoyl-ACP + H+ + NADH => 6-methyl-octanoyl-ACP + NAD+ in the cytosol. 6-methyl-trans-oct-2-enoyl-ACPNAD+ oxidoreductase (A-specific) (EC 1.3.1.9), no gene assigned.
- 6-methyl-octanoyl-ACP + H+ + Malonyl-[acyl-carrier protein] => 8-methyl-3-oxo-decanoyl-ACP + acyl carrier protein + CO2 in the cytosol. 6-methyl-octanoyl-ACPmalonyl-[acyl-carrier-protein] C-acyltransferase (decarboxylating) (EC 2.3.1.41), encoded by ERR2221180.contigs.RAST.CDS.1476 and ERR2221180.contigs.RAST.CDS.1471.
- 8-methyl-3-oxo-decanoyl-ACP + H+ + NADPH <=> 8-methyl-3-hydroxy-decanoyl-ACP + NADP+ in the cytosol. 8-methyl-3-oxo-decanoyl-ACPNADP+ oxidoreductase (EC 1.1.1.100), encoded by ERR2221180.contigs.RAST.CDS.784 or ERR2221180.contigs.RAST.CDS.290 or ERR2221180.contigs.RAST.CDS.1582 or ERR2221180.contigs.RAST.CDS.1474.
- 8-methyl-3-hydroxy-decanoyl-ACP => 8-methyl-trans-dec-2-enoyl-ACP + H2O in the cytosol. 8-methyl-3-hydroxy-decanoyl-ACP hydro-lyase (EC 4.2.1.59), no gene assigned.
- 8-methyl-trans-dec-2-enoyl-ACP + H+ + NADH => 8-methyl-decanoyl-ACP + NAD+ in the cytosol. 8-methyl-trans-dec-2-enoyl-ACPNAD+ oxidoreductase (A-specific) (EC 1.3.1.9), no gene assigned.
- 8-methyl-decanoyl-ACP + H+ + Malonyl-[acyl-carrier protein] => 10-methyl-3-oxo-dodecanoyl-ACP + acyl carrier protein + CO2 in the cytosol. 8-methyl-decanoyl-ACPmalonyl-[acyl-carrier-protein] C-acyltransferase (decarboxylating) (EC 2.3.1.41), encoded by ERR2221180.contigs.RAST.CDS.1471 and ERR2221180.contigs.RAST.CDS.1476.
- 10-methyl-3-oxo-dodecanoyl-ACP + H+ + NADPH <=> 10-methyl-3-hydroxy-dodecanoyl-ACP + NADP+ in the cytosol. 10-methyl-3-oxo-dodecanoyl-ACPNADP+ oxidoreductase (EC 1.1.1.100), encoded by ERR2221180.contigs.RAST.CDS.784 or ERR2221180.contigs.RAST.CDS.290 or ERR2221180.contigs.RAST.CDS.1582 or ERR2221180.contigs.RAST.CDS.1474.
- 10-methyl-3-hydroxy-dodecanoyl-ACP => 10-methyl-trans-dodec-2-enoyl-ACP + H2O in the cytosol. 10-methyl-3-hydroxy-dodecanoyl-ACP hydro-lyase (EC 4.2.1.59), no gene assigned.
- 10-methyl-trans-dodec-2-enoyl-ACP + H+ + NADH => 10-methyl-dodecanoyl-ACP + NAD+ in the cytosol. 10-methyl-trans-dodec-2-enoyl-ACPNAD+ oxidoreductase (A-specific) (EC 1.3.1.9), no gene assigned.
- 10-methyl-dodecanoyl-ACP + H+ + Malonyl-[acyl-carrier protein] => 12-methyl-3-oxo-tetra-decanoyl-ACP + acyl carrier protein + CO2 in the cytosol. 10-methyl-dodecanoyl-ACPmalonyl-[acyl-carrier-protein] C-acyltransferase (decarboxylating) (EC 2.3.1.41), encoded by ERR2221180.contigs.RAST.CDS.1476 and ERR2221180.contigs.RAST.CDS.1471.
- 12-methyl-3-oxo-tetra-decanoyl-ACP + H+ + NADPH <=> 12-methyl-3-hydroxy-tetra-decanoyl-ACP + NADP+ in the cytosol. 12-methyl-3-oxo-tetra-decanoyl-ACPNADP+ oxidoreductase (EC 1.1.1.100), encoded by ERR2221180.contigs.RAST.CDS.1582 or ERR2221180.contigs.RAST.CDS.1474 or ERR2221180.contigs.RAST.CDS.784 or ERR2221180.contigs.RAST.CDS.290.
- 12-methyl-3-hydroxy-tetra-decanoyl-ACP => 12-methyl-trans-tetra-dec-2-enoyl-ACP + H2O in the cytosol. 12-methyl-3-hydroxy-tetra-decanoyl-ACP hydro-lyase (EC 4.2.1.59), no gene assigned.
- 12-methyl-trans-tetra-dec-2-enoyl-ACP + H+ + NADH => 12-methyl-tetra-decanoyl-ACP + NAD+ in the cytosol. 12-methyl-trans-tetra-dec-2-enoyl-ACPNAD+ oxidoreductase (A-specific) (EC 1.3.1.9), no gene assigned.
- 12-methyl-tetra-decanoyl-ACP + H+ + Malonyl-[acyl-carrier protein] => 14-methyl-3-oxo-hexa-decanoyl-ACP + acyl carrier protein + CO2 in the cytosol. 12-methyl-tetra-decanoyl-ACPmalonyl-[acyl-carrier-protein] C-acyltransferase (decarboxylating) (EC 2.3.1.41), encoded by ERR2221180.contigs.RAST.CDS.1471 and ERR2221180.contigs.RAST.CDS.1476.
- 14-methyl-3-oxo-hexa-decanoyl-ACP + H+ + NADPH <=> 14-methyl-3-hydroxy-hexa-decanoyl-ACP + NADP+ in the cytosol. 14-methyl-3-oxo-hexa-decanoyl-ACPNADP+ oxidoreductase (EC 1.1.1.100), encoded by ERR2221180.contigs.RAST.CDS.1582 or ERR2221180.contigs.RAST.CDS.1474 or ERR2221180.contigs.RAST.CDS.784 or ERR2221180.contigs.RAST.CDS.290.
- 14-methyl-3-hydroxy-hexa-decanoyl-ACP => 14-methyl-trans-hexa-dec-2-enoyl-ACP + H2O in the cytosol. 14-methyl-3-hydroxy-hexa-decanoyl-ACP hydro-lyase (EC 4.2.1.59), no gene assigned.
- 14-methyl-trans-hexa-dec-2-enoyl-ACP + H+ + NADH => 14-methyl-hexa-decanoyl-ACP + NAD+ in the cytosol. 14-methyl-trans-hexa-dec-2-enoyl-ACPNAD+ oxidoreductase (A-specific) (EC 1.3.1.9), no gene assigned.
- 4-methyl-pentanoyl-ACP + H+ + Malonyl-[acyl-carrier protein] => 6-methyl-3-oxo-heptanoyl-ACP + acyl carrier protein + CO2 in the cytosol. 4-methyl-pentanoyl-ACPmalonyl-[acyl-carrier-protein] C-acyltransferase (decarboxylating) (EC 2.3.1.41), encoded by ERR2221180.contigs.RAST.CDS.1471 and ERR2221180.contigs.RAST.CDS.1476.
- 6-methyl-3-oxo-heptanoyl-ACP + H+ + NADPH <=> 6-methyl-3-hydroxy-heptanoyl-ACP + NADP+ in the cytosol. 6-methyl-3-oxo-heptanoyl-ACPNADP+ oxidoreductase (EC 1.1.1.100), encoded by ERR2221180.contigs.RAST.CDS.1474 or ERR2221180.contigs.RAST.CDS.1582 or ERR2221180.contigs.RAST.CDS.290 or ERR2221180.contigs.RAST.CDS.784.
- Butyryl-ACP (n-C4:0ACP) + H+ + Malonyl-[acyl-carrier protein] => 3-Oxohexanoyl-[acyl-carrier protein] + acyl carrier protein + CO2 in the cytosol. 3-oxoacyl-[acyl-carrier-protein] synthase (n-C6:0) (EC 2.3.1.41), encoded by ERR2221180.contigs.RAST.CDS.1476 and ERR2221180.contigs.RAST.CDS.1471.
- 3-Oxohexanoyl-[acyl-carrier protein] + H+ + NADPH <=> (R)-3-Hydroxyhexanoyl-[acyl-carrier protein] + NADP+ in the cytosol. 3-oxoacyl-[acyl-carrier-protein] reductase (n-C6:0) (EC 1.1.1.100), encoded by ERR2221180.contigs.RAST.CDS.784 or ERR2221180.contigs.RAST.CDS.290 or ERR2221180.contigs.RAST.CDS.1582 or ERR2221180.contigs.RAST.CDS.1474.
- 6-methyl-heptanoyl-ACP + H+ + Malonyl-[acyl-carrier protein] => 8-methyl-3-oxo-nonanoyl-ACP + acyl carrier protein + CO2 in the cytosol. 6-methyl-heptanoyl-ACPmalonyl-[acyl-carrier-protein] C-acyltransferase (decarboxylating) (EC 2.3.1.41), encoded by ERR2221180.contigs.RAST.CDS.1476 and ERR2221180.contigs.RAST.CDS.1471.
- 8-methyl-3-oxo-nonanoyl-ACP + H+ + NADPH <=> 8-methyl-3-hydroxy-nonanoyl-ACP + NADP+ in the cytosol. 8-methyl-3-oxo-nonanoyl-ACPNADP+ oxidoreductase (EC 1.1.1.100), encoded by ERR2221180.contigs.RAST.CDS.1474 or ERR2221180.contigs.RAST.CDS.1582 or ERR2221180.contigs.RAST.CDS.290 or ERR2221180.contigs.RAST.CDS.784.
- H+ + Hexanoyl-ACP (n-C6:0ACP) + Malonyl-[acyl-carrier protein] => 3-Oxooctanoyl-[acyl-carrier protein] + acyl carrier protein + CO2 in the cytosol. 3-oxoacyl-[acyl-carrier-protein] synthase (n-C8:0) (EC 2.3.1.41), encoded by ERR2221180.contigs.RAST.CDS.1476 and ERR2221180.contigs.RAST.CDS.1471.
- 3-Oxooctanoyl-[acyl-carrier protein] + H+ + NADPH <=> (R)-3-Hydroxyoctanoyl-[acyl-carrier protein] + NADP+ in the cytosol. 3-oxoacyl-[acyl-carrier-protein] reductase (n-C8:0) (EC 1.1.1.100), encoded by ERR2221180.contigs.RAST.CDS.1474 or ERR2221180.contigs.RAST.CDS.1582 or ERR2221180.contigs.RAST.CDS.290 or ERR2221180.contigs.RAST.CDS.784.
- 8-methyl-nonanoyl-ACP + H+ + Malonyl-[acyl-carrier protein] => 10-methyl-3-oxo-undecanoyl-ACP + acyl carrier protein + CO2 in the cytosol. 8-methyl-nonanoyl-ACPmalonyl-[acyl-carrier-protein] C-acyltransferase (decarboxylating) (EC 2.3.1.41), encoded by ERR2221180.contigs.RAST.CDS.1471 and ERR2221180.contigs.RAST.CDS.1476.
- 10-methyl-3-oxo-undecanoyl-ACP + H+ + NADPH <=> 10-methyl-3-hydroxy-undecanoyl-ACP + NADP+ in the cytosol. 10-methyl-3-oxo-undecanoyl-ACPNADP+ oxidoreductase (EC 1.1.1.100), encoded by ERR2221180.contigs.RAST.CDS.290 or ERR2221180.contigs.RAST.CDS.784 or ERR2221180.contigs.RAST.CDS.1474 or ERR2221180.contigs.RAST.CDS.1582.
- ATP + CoA + tetradecanoate (n-C14:0) => AMP + Diphosphate + Tetradecanoyl-CoA (n-C14:0CoA) in the cytosol. Fatty-Acid- Coenzyme A Ligase (Tetradecanoate) (EC 6.2.1.3), encoded by ERR2221180.contigs.RAST.CDS.2147.
- ATP + CoA + Hexadecanoate (n-C16:0) => AMP + Palmitoyl-CoA (n-C16:0CoA) + Diphosphate in the cytosol. C160 Fatty Acid Activation (EC 6.2.1.3), encoded by ERR2221180.contigs.RAST.CDS.2147.
- ATP + CoA + Hexadecenoate (n-C16:1) <=> AMP + Hexadecenoyl-CoA (n-C16:1CoA) + Diphosphate in the cytosol. Fatty-Acid- Coenzyme A Ligase (Hexadecenoate), encoded by ERR2221180.contigs.RAST.CDS.2147.
- ATP + CoA + octadecanoate (n-C18:0) => AMP + Diphosphate + Stearoyl-CoA (n-C18:0CoA) in the cytosol. C180 Fatty Acid Activation (EC 6.2.1.3), encoded by ERR2221180.contigs.RAST.CDS.2147.
- ATP + CoA + octadecenoate (n-C18:1) => AMP + Octadecenoyl-CoA (n-C18:1CoA) + Diphosphate in the cytosol. C181 Fatty Acid Activation (EC 6.2.1.3), encoded by ERR2221180.contigs.RAST.CDS.2147.
- ATP + CoA + Fatty acid (Anteiso-C15:0) <=> fa4coa,Anteiso-C15:0 CoA Anteisopentadecanoyl-CoA + AMP + Diphosphate in the cytosol. fatty-acid--CoA ligase (ANTEISO15) (EC 6.2.1.3), encoded by ERR2221180.contigs.RAST.CDS.2147.
- ATP + CoA + Fatty acid (Anteiso-C17:0) <=> fa12coa,Anteiso-C17:0 CoA Anteisoheptadecanoyl-CoA + AMP + Diphosphate in the cytosol. fatty-acid--CoA ligase (ANTEISO17) (EC 6.2.1.3), encoded by ERR2221180.contigs.RAST.CDS.2147.
- ATP + CoA + Fatty acid (Iso-C14:0) <=> AMP + fa1coa,Iso-C14:0 CoA Isotetradecanoyl-CoA + Diphosphate in the cytosol. fatty-acid--CoA ligase (ISO14) (EC 6.2.1.3), encoded by ERR2221180.contigs.RAST.CDS.2147.
- ATP + CoA + Fatty acid (Iso-C15:0) <=> AMP + fa3coa,Iso-C15:0 CoA Isopentadecanoyl-CoA + Diphosphate in the cytosol. fatty-acid--CoA ligase (ISO15) (EC 6.2.1.3), encoded by ERR2221180.contigs.RAST.CDS.2147.
- ATP + CoA + Fatty acid (iso-C16:0) <=> AMP + fa6coa,Iso-C16:0 CoA Isohexadecanoyl-CoA + Diphosphate in the cytosol. fatty-acid--CoA ligase (ISO16) (EC 6.2.1.3), encoded by ERR2221180.contigs.RAST.CDS.2147.
- ATP + CoA + Fatty acid (Iso-C17:0) <=> AMP + fa11coa, Iso-C17:0 CoA Isoheptadecanoyl-CoA + Diphosphate in the cytosol. fatty-acid--CoA ligase (ISO17) (EC 6.2.1.3), encoded by ERR2221180.contigs.RAST.CDS.2147.
- Acetyl-ACP + H+ + Malonyl-[acyl-carrier protein] => acyl carrier protein + Acetoacetyl-ACP + CO2 in the cytosol. beta-ketoacyl-ACP synthase (EC 2.3.1.41), encoded by ERR2221180.contigs.RAST.CDS.1471 and ERR2221180.contigs.RAST.CDS.1476.
- Acetoacetyl-ACP + H+ + NADPH <=> (3R)-3-Hydroxyacyl-[acyl-carrier protein] + NADP+ in the cytosol. 3-oxoacyl-[acyl-carrier-protein] reductase (n-C4:0) (EC 1.1.1.100), encoded by ERR2221180.contigs.RAST.CDS.784 or ERR2221180.contigs.RAST.CDS.290 or ERR2221180.contigs.RAST.CDS.1582 or ERR2221180.contigs.RAST.CDS.1474.

Subsystem: Fatty acid synthesis